Riboflavin metabolism in Carnobacterium sp. N15.MGS-251
Subsystem of 1637505.0 (lanl/friendlyNets), a genome-scale metabolic model of Carnobacterium sp. N15.MGS-251. It holds 9 reactions and 5 genes.
The model file names no subsystems; reactions are grouped by the subsystem or pathway that their identifiers have in BiGG, VMH, KEGG or MetaCyc, so a group may be only a fragment of its pathway.

1. D-ribulose 5-phosphate formate-lyase (L-3,4-dihydroxybutan-2-one 4-phosphate-forming), EC 4.1.99.12
   D-Ribulose5-phosphate → Formate + 3-4-dihydroxy-2-butanone4-phosphate + H+  (cytosol)
   Genes: WP_058919999.1

2. 5-amino-6-(D-ribitylamino)uracil butanedionetransferase, EC 2.5.1.78
   4--1-D-Ribitylamino-5-aminouracil + 3-4-dihydroxy-2-butanone4-phosphate → 6-7-Dimethyl-8--1-D-ribityllumazine + 2 H2O + Phosphate + H+  (cytosol)
   Genes: WP_058920000.1

3. 6,7-Dimethyl-8-(1-D-ribityl)lumazine:6,7-dimethyl-8-(1-D-ribityl)lumazine 2,3-butanediyltransferase, EC 2.5.1.9
   H+ + 2 6-7-Dimethyl-8--1-D-ribityllumazine → Riboflavin + 4--1-D-Ribitylamino-5-aminouracil  (cytosol)
   Genes: WP_058919998.1

4. ATP:riboflavin 5'-phosphotransferase, EC 2.7.1.26
   Riboflavin + ATP → FMN + ADP + H+  (cytosol)
   Genes: WP_058918526.1

5. ATP:FMN adenylyltransferase, EC 2.7.7.2
   ATP + FMN → PPi + FAD  (cytosol)
   Genes: WP_058918526.1

6. GTP 7,8-8,9-dihydrolase (diphosphate-forming), EC 3.5.4.25
   GTP + 3 H2O → 2,5-Diamino-6-(5'-phosphoribosylamino)-4-pyrimidineone + PPi + Formate + 3 H+  (cytosol)
   Genes: WP_058919999.1

7. 2,5-Diamino-6-hydroxy-4-(5-phosphoribosylamino)-pyrimidine 2-aminohydrolase, EC 3.5.4.26
   H2O + H+ + 2,5-Diamino-6-(5'-phosphoribosylamino)-4-pyrimidineone → 5-Amino-6--5-phosphoribosylaminouracil + NH3  (cytosol)
   Genes: WP_197409017.1

8. 5-amino-6-(5-phosphoribitylamino)uracil:NADP+ 1'-oxidoreductase, EC 1.1.1.193
   5-Amino-6--5-phosphoribitylaminouracil + NADP ⇌ NADPH + H+ + 5-Amino-6--5-phosphoribosylaminouracil  (cytosol)
   Genes: WP_197409017.1

9. 2,5-diamino-6-ribitylamino-4(3H)-pyrimidinone 5'-phosphate deaminase, EC 3.5.4.-
   2,5-diamino-6-ribitylamino-4(3H)-pyrimidinone 5'-phosphate + H2O + H+ → NH3 + 5-Amino-6--5-phosphoribitylaminouracil  (cytosol)
   Genes: WP_197409017.1